One carbon pool by folate - Pseudomonas aeruginosa M18
KEGG pathway paf00670
Organism: Pseudomonas aeruginosa M18 (Prokaryotes > Bacteria > other Gammaproteobacteria > Pseudomonas)
Genes are placed on KEGG's reference pathway by orthology. The organism may not use every step.
Class: Metabolism > Metabolism of cofactors and vitamins

Betaine biosynthesis, choline => betaine (module M00555, complete in this genome)
1) Choline => Betaine aldehyde. Choline + Acceptor <=> Betaine aldehyde + Reduced acceptor (R01025, EC 1.1.99.1). Catalysed by choline dehydrogenase: betA (PAM18_5492).
2) Betaine aldehyde => Betaine. Betaine aldehyde + NAD+ + H2O <=> Betaine + NADH + 2 H+ (R02565, EC 1.2.1.8). Catalysed by betaine-aldehyde dehydrogenase: betB (PAM18_5493). Alternatively: Betaine aldehyde + NADP+ + H2O <=> Betaine + NADPH + 2 H+ (R02566, EC 1.2.1.8). Catalysed by betaine-aldehyde dehydrogenase: betB.

Cysteine biosynthesis, homocysteine + serine => cysteine (module M00338, complete in this genome)
1) L-Serine + L-Homocysteine => L-Cystathionine. L-Serine + L-Homocysteine <=> L-Cystathionine + H2O (R01290, EC 4.2.1.22). Catalysed by cystathionine beta-synthase: PAM18_0399.
2) L-Cystathionine => L-Cysteine. L-Cystathionine + H2O <=> L-Cysteine + Ammonia + 2-Oxobutanoate (R01001, EC 4.4.1.1). Catalysed by cystathionine gamma-lyase: PAM18_0400.

Methionine degradation (module M00035, partly present)
1) L-Methionine => S-Adenosyl-L-methionine. Orthophosphate + Diphosphate + S-Adenosyl-L-methionine <=> ATP + L-Methionine + H2O (R00177, EC 2.5.1.6). Catalysed by S-adenosylmethionine synthetase: metK (PAM18_0547).
2) S-Adenosyl-L-methionine => S-Adenosyl-L-homocysteine. Reaction R04858. No gene is listed for this step.
3) S-Adenosyl-L-homocysteine => L-Homocysteine. S-Adenosyl-L-homocysteine + H2O <=> Adenosine + L-Homocysteine (R00192, EC 3.13.2.1). Catalysed by adenosylhomocysteinase: sahH (PAM18_0432).
4) L-Serine + L-Homocysteine => L-Cystathionine. Reaction R01290 (PAM18_0399), as in step 1 of module M00338.

C1-unit interconversion, prokaryotes (module M00140, partly present)
1) Tetrahydrofolate <=> 5,10-Methylenetetrahydrofolate. 5,10-Methylenetetrahydrofolate + Glycine + H2O <=> Tetrahydrofolate + L-Serine (R00945, EC 2.1.2.1). Catalysed by glycine hydroxymethyltransferase: glyA2 (PAM18_2589), glyA (PAM18_4696), glyA1 (PAM18_5535).
2) 5,10-Methylenetetrahydrofolate <=> 5,10-Methenyltetrahydrofolate. 5,10-Methylenetetrahydrofolate + NADP+ <=> 5,10-Methenyltetrahydrofolate + NADPH (R01220, EC 1.5.1.5). Catalysed by methylenetetrahydrofolate dehydrogenase (NADP+) / methenyltetrahydrofolate cyclohydrolase: folD (PAM18_3250).
3) 5,10-Methenyltetrahydrofolate <=> 10-Formyltetrahydrofolate. 5,10-Methenyltetrahydrofolate + H2O <=> 10-Formyltetrahydrofolate + H+ (R01655, EC 3.5.4.9). Catalysed by methylenetetrahydrofolate dehydrogenase (NADP+) / methenyltetrahydrofolate cyclohydrolase: folD.
4) 10-Formyltetrahydrofolate <=> Tetrahydrofolate. Reaction R00943. No gene is listed for this step.

Further reactions
5-Methyltetrahydrofolate <=> Tetrahydrofolate. 5-Methyltetrahydrofolate + L-Homocysteine <=> Tetrahydrofolate + L-Methionine (R00946, EC 2.1.1.13). Catalysed by 5-methyltetrahydrofolate--homocysteine methyltransferase: metH (PAM18_3199).
Tetrahydrofolate <=> 5,10-Methylenetetrahydrofolate. [Protein]-S8-aminomethyldihydrolipoyllysine + Tetrahydrofolate <=> Dihydrolipoylprotein + 5,10-Methylenetetrahydrofolate + Ammonia (R04125, EC 2.1.2.10). Catalysed by glycine cleavage system T protein (aminomethyltransferase): gcvT2 (PAM18_2591), gcvT (PAM18_5333).
5,10-Methylenetetrahydrofolate <=> Dihydrofolate. dUMP + 5,10-Methylenetetrahydrofolate <=> Dihydrofolate + dTMP (R02101, EC 2.1.1.45). Catalysed by thymidylate synthase: thyA (PAM18_0340).
Dihydrofolate <=> Tetrahydrofolate. Tetrahydrofolate + NAD+ <=> Dihydrofolate + NADH + H+ (R00936, EC 1.5.1.3). Catalysed by dihydrofolate reductase: folA (PAM18_0348); dihydromonapterin reductase / dihydrofolate reductase: PAM18_1529.
Dihydrofolate <=> Tetrahydrofolate. Tetrahydrofolate + NADP+ <=> Dihydrofolate + NADPH + H+ (R00939, EC 1.5.1.3). Catalysed by dihydrofolate reductase: folA; dihydromonapterin reductase / dihydrofolate reductase: PAM18_1529.
5,10-Methylenetetrahydrofolate => 5-Methyltetrahydrofolate. 5-Methyltetrahydrofolate + NAD+ <=> 5,10-Methylenetetrahydrofolate + NADH + H+ (R07168, EC 1.5.1.54). Catalysed by methylenetetrahydrofolate reductase (NADH): metF (PAM18_0430).
5,10-Methenyltetrahydrofolate => Folinic acid. Folinic acid <=> 5,10-Methenyltetrahydrofolate + H2O (R02300, EC 2.1.2.10). Catalysed by glycine cleavage system T protein (aminomethyltransferase): gcvT2, gcvT.
Folinic acid => 5,10-Methenyltetrahydrofolate. ATP + Folinic acid + H+ <=> ADP + Orthophosphate + 5,10-Methenyltetrahydrofolate (R02301, EC 6.3.3.2). Catalysed by 5-formyltetrahydrofolate cyclo-ligase: PAM18_5346.
5,10-Methenyltetrahydrofolate => Tetrahydrofolate. 5'-Phosphoribosylglycinamide + 5,10-Methenyltetrahydrofolate + H2O <=> 5'-Phosphoribosyl-N-formylglycinamide + Tetrahydrofolate (R04326, EC 2.1.2.2). Catalysed by phosphoribosylglycinamide formyltransferase 1: purN (PAM18_4094).
10-Formyltetrahydrofolate => Tetrahydrofolate. 10-Formyltetrahydrofolate + H2O <=> Formate + Tetrahydrofolate (R00944, EC 3.5.1.10). Catalysed by formyltetrahydrofolate deformylase: purU (PAM18_4404), purU2 (PAM18_5540).
10-Formyltetrahydrofolate <=> Tetrahydrofolate. 10-Formyltetrahydrofolate + 5'-Phosphoribosylglycinamide <=> Tetrahydrofolate + 5'-Phosphoribosyl-N-formylglycinamide (R04325, EC 2.1.2.2). Catalysed by phosphoribosylglycinamide formyltransferase 1: purN.
10-Formyltetrahydrofolate <=> Tetrahydrofolate. 10-Formyltetrahydrofolate + 1-(5'-Phosphoribosyl)-5-amino-4-imidazolecarboxamide <=> Tetrahydrofolate + 1-(5'-Phosphoribosyl)-5-formamido-4-imidazolecarboxamide (R04560, EC 2.1.2.3). Catalysed by phosphoribosylaminoimidazolecarboxamide formyltransferase / IMP cyclohydrolase: purH (PAM18_4965).
Folate => Tetrahydrofolate. Tetrahydrofolate + 2 NAD+ <=> Folate + 2 NADH + 2 H+ (R00937, EC 1.5.1.3). Catalysed by dihydrofolate reductase: folA.
Folate => Tetrahydrofolate. Tetrahydrofolate + 2 NADP+ <=> Folate + 2 NADPH + 2 H+ (R00940, EC 1.5.1.3). Catalysed by dihydrofolate reductase: folA.
Folate <=> Dihydrofolate. Dihydrofolate + NAD+ <=> Folate + NADH + H+ (R02235, EC 1.5.1.3). Catalysed by dihydrofolate reductase: folA.
Folate <=> Dihydrofolate. Dihydrofolate + NADP+ <=> Folate + NADPH + H+ (R02236, EC 1.5.1.3). Catalysed by dihydrofolate reductase: folA.

Other genes on the map
gcvP2 (PAM18_2588): glycine dehydrogenase [K00281; EC 1.4.4.2]
gcvP1 (PAM18_5331): glycine dehydrogenase [K00281; EC 1.4.4.2]
lpdV (PAM18_2790): dihydrolipoamide dehydrogenase [K00382; EC 1.8.1.4]
lpdG (PAM18_3460): dihydrolipoamide dehydrogenase [K00382; EC 1.8.1.4]
lpd3 (PAM18_4940): dihydrolipoamide dehydrogenase [K00382; EC 1.8.1.4]
gcvH2 (PAM18_2587): glycine cleavage system protein H [K02437]
PAM18_4905: putative glycine cleavage system H protein [K02437]
gcvH1 (PAM18_5332): glycine cleavage system protein H [K02437]

Modules complete in this genome
Tetrahydrofolate biosynthesis, GTP => THF (M00126)
Cysteine biosynthesis, homocysteine + serine => cysteine (M00338)
Betaine biosynthesis, choline => betaine (M00555)
Glycine cleavage system (M00621)
